AGORA2 Erysipelotrichaceae bacterium I46: Fatty acid synthesis
Organism: Erysipelotrichaceae bacterium I46
87 reactions and 8 genes.

1. 3-oxoacyl-[acyl-carrier-protein] synthase (n-C10:0), EC 2.3.1.41
   H+ + Malonyl-[acyl-carrier protein] + Octanoyl-ACP (n-C8:0ACP) => 3-Oxodecanoyl-[acyl-carrier protein] + acyl carrier protein + CO2  (cytosol)
   Genes: A4V01_RS17615 and A4V01_RS17640
   MetaNetX MNXR81380

2. 3-oxoacyl-[acyl-carrier-protein] reductase (n-C10:0), EC 1.1.1.100
   3-Oxodecanoyl-[acyl-carrier protein] + H+ + NADPH <=> (R)-3-Hydroxydecanoyl-[acyl-carrier protein] + NADP+  (cytosol)
   Genes: A4V01_RS00170 or A4V01_RS17620 or A4V01_RS04400 or A4V01_RS01200
   MetaNetX MNXR68183

3. 10-methyl-undecanoyl-ACPmalonyl-[acyl-carrier-protein] C-acyltransferase (decarboxylating), EC 2.3.1.41
   10-methyl-undecanoyl-ACP + H+ + Malonyl-[acyl-carrier protein] => 12-methyl-3-oxo-tridecanoyl-ACP + acyl carrier protein + CO2  (cytosol)
   Genes: A4V01_RS17640 and A4V01_RS17615
   MetaNetX MNXR47572

4. 12-methyl-3-oxo-tridecanoyl-ACPNADP+ oxidoreductase, EC 1.1.1.100
   12-methyl-3-oxo-tridecanoyl-ACP + H+ + NADPH <=> 12-methyl-3-hydroxy-tridecanoyl-ACP + NADP+  (cytosol)
   Genes: A4V01_RS00170 or A4V01_RS04400 or A4V01_RS01200 or A4V01_RS17620
   MetaNetX MNXR27700

5. 3-oxoacyl-[acyl-carrier-protein] synthase (n-C12:0), EC 2.3.1.41
   Decanoyl-ACP (n-C10:0ACP) + H+ + Malonyl-[acyl-carrier protein] => 3-Oxododecanoyl-[acyl-carrier protein] + acyl carrier protein + CO2  (cytosol)
   Genes: A4V01_RS17640 and A4V01_RS17615
   MetaNetX MNXR81381

6. 3-oxoacyl-[acyl-carrier-protein] reductase (n-C12:0), EC 1.1.1.100
   3-Oxododecanoyl-[acyl-carrier protein] + H+ + NADPH <=> (R)-3-Hydroxydodecanoyl-[acyl-carrier protein] + NADP+  (cytosol)
   Genes: A4V01_RS17620 or A4V01_RS01200 or A4V01_RS04400 or A4V01_RS00170
   MetaNetX MNXR68184

7. 12-methyl-tridecanoyl-ACPmalonyl-[acyl-carrier-protein] C-acyltransferase (decarboxylating), EC 2.3.1.41
   12-methyl-tridecanoyl-ACP + H+ + Malonyl-[acyl-carrier protein] => 14-methyl-3-oxo-pentadecanoyl-ACP + acyl carrier protein + CO2  (cytosol)
   Genes: A4V01_RS17615 and A4V01_RS17640
   MetaNetX MNXR47573

8. 14-methyl-3-oxo-pentadecanoyl-ACPNADP+ oxidoreductase, EC 1.1.1.100
   14-methyl-3-oxo-pentadecanoyl-ACP + H+ + NADPH <=> 14-methyl-3-hydroxy-pentadecanoyl-ACP + NADP+  (cytosol)
   Genes: A4V01_RS00170 or A4V01_RS01200 or A4V01_RS04400 or A4V01_RS17620
   MetaNetX MNXR27704

9. 3-oxoacyl-[acyl-carrier-protein] synthase (n-C14:0), EC 2.3.1.41
   Dodecanoyl-ACP (n-C12:0ACP) + H+ + Malonyl-[acyl-carrier protein] => 3-Oxotetradecanoyl-[acyl-carrier protein] + acyl carrier protein + CO2  (cytosol)
   Genes: A4V01_RS17615 and A4V01_RS17640
   MetaNetX MNXR81382

10. 3-oxoacyl-[acyl-carrier-protein] reductase (n-C14:0), EC 1.1.1.100
   3-Oxotetradecanoyl-[acyl-carrier protein] + H+ + NADPH <=> (R)-3-Hydroxytetradecanoyl-[acyl-carrier protein] + NADP+  (cytosol)
   Genes: A4V01_RS17620 or A4V01_RS04400 or A4V01_RS01200 or A4V01_RS00170
   MetaNetX MNXR68185

11. 3-oxoacyl-[acyl-carrier-protein] synthase (n-C16:0), EC 2.3.1.41
   H+ + Malonyl-[acyl-carrier protein] + Myristoyl-ACP (n-C14:0ACP) => 3-Oxohexadecanoyl-[acyl-carrier protein] + acyl carrier protein + CO2  (cytosol)
   Genes: A4V01_RS17640 and A4V01_RS17615
   MetaNetX MNXR81383

12. 3-oxoacyl-[acyl-carrier-protein] reductase (n-C16:0), EC 1.1.1.100
   3-Oxohexadecanoyl-[acyl-carrier protein] + H+ + NADPH <=> R-3-hydroxypalmitoyl-[acyl-carrier protein] + NADP+  (cytosol)
   Genes: A4V01_RS00170 or A4V01_RS17620 or A4V01_RS04400 or A4V01_RS01200
   MetaNetX MNXR68186

13. 3-oxoacyl-[acyl-carrier-protein] synthase (n-C18:0), EC 2.3.1.41
   H+ + Malonyl-[acyl-carrier protein] + Palmitoyl-ACP (n-C16:0ACP) => 3-Oxooctadecanoyl-[acyl-carrier protein] + acyl carrier protein + CO2  (cytosol)
   Genes: A4V01_RS17615 and A4V01_RS17640
   MetaNetX MNXR79893

14. 3-oxoacyl-[acyl-carrier-protein] reductase (n-C18:0), EC 1.1.1.100
   3-Oxooctadecanoyl-[acyl-carrier protein] + H+ + NADPH <=> (R)-3-Hydroxyoctadecanoyl-[acyl-carrier protein] + NADP+  (cytosol)
   Genes: A4V01_RS00170 or A4V01_RS04400 or A4V01_RS01200 or A4V01_RS17620
   MetaNetX MNXR27735

15. 2-methylpropionyl-ACPmalonyl-[acyl-carrier-protein] C-acyltransferase (decarboxylating), EC 2.3.1.41
   2-methylpropionyl-ACP,isobutyryl-ACP + H+ + Malonyl-[acyl-carrier protein] => 4-methyl-3-oxo-pentanoyl-ACP + acyl carrier protein + CO2  (cytosol)
   Genes: A4V01_RS17640 and A4V01_RS17615
   MetaNetX MNXR47568

16. 4-methyl-3-oxo-pentanoyl-ACPNADP+ oxidoreductase, EC 1.1.1.100
   4-methyl-3-oxo-pentanoyl-ACP + H+ + NADPH <=> 4-methyl-3-hydroxy-pentanoyl-ACP + NADP+  (cytosol)
   Genes: A4V01_RS17620 or A4V01_RS01200 or A4V01_RS04400 or A4V01_RS00170
   MetaNetX MNXR27684

17. 3-methylbutanoyl-ACPmalonyl-[acyl-carrier-protein] C-acyltransferase (decarboxylating), EC 2.3.1.41
   3-methylbutanoyl-ACP,isovaleryl-ACP + H+ + Malonyl-[acyl-carrier protein] => 5-methyl-3-oxo-hexanoyl-ACP + acyl carrier protein + CO2  (cytosol)
   Genes: A4V01_RS17640 and A4V01_RS17615
   MetaNetX MNXR47561

18. 5-methyl-3-oxo-hexanoyl-ACPNADP+ oxidoreductase, EC 1.1.1.100
   5-methyl-3-oxo-hexanoyl-ACP + H+ + NADPH <=> 5-methyl-3-hydroxy-hexanoyl-ACP + NADP+  (cytosol)
   Genes: A4V01_RS00170 or A4V01_RS04400 or A4V01_RS01200 or A4V01_RS17620
   MetaNetX MNXR27659

19. 5-methyl-3-hydroxy-hexanoyl-ACP hydro-lyase, EC 4.2.1.59
   5-methyl-3-hydroxy-hexanoyl-ACP => 5-methyl-trans-hex-2-enoyl-ACP + H2O  (cytosol)
   MetaNetX MNXR27660

20. 5-methyl-trans-hex-2-enoyl-ACPNAD+ oxidoreductase (A-specific), EC 1.3.1.9
   5-methyl-trans-hex-2-enoyl-ACP + H+ + NADH => 5-methyl-hexanoyl-ACP + NAD+  (cytosol)
   MetaNetX MNXR27713

21. 5-methyl-hexanoyl-ACPmalonyl-[acyl-carrier-protein] C-acyltransferase (decarboxylating), EC 2.3.1.41
   5-methyl-hexanoyl-ACP + H+ + Malonyl-[acyl-carrier protein] => 7-methyl-3-oxo-octanoyl-ACP + acyl carrier protein + CO2  (cytosol)
   Genes: A4V01_RS17640 and A4V01_RS17615
   MetaNetX MNXR47562

22. 7-methyl-3-oxo-octanoyl-ACPNADP+ oxidoreductase, EC 1.1.1.100
   7-methyl-3-oxo-octanoyl-ACP + H+ + NADPH <=> 7-methyl-3-hydroxy-octanoyl-ACP + NADP+  (cytosol)
   Genes: A4V01_RS00170 or A4V01_RS17620 or A4V01_RS01200 or A4V01_RS04400
   MetaNetX MNXR27663

23. 7-methyl-3-hydroxy-octanoyl-ACP hydro-lyase, EC 4.2.1.59
   7-methyl-3-hydroxy-octanoyl-ACP => 7-methyl-trans-oct-2-enoyl-ACP + H2O  (cytosol)
   MetaNetX MNXR27664

24. 7-methyl-trans-oct-2-enoyl-ACPNAD+ oxidoreductase (A-specific), EC 1.3.1.9
   7-methyl-trans-oct-2-enoyl-ACP + H+ + NADH => 7-methyl-octanoyl-ACP + NAD+  (cytosol)
   MetaNetX MNXR27714

25. 7-methyl-octanoyl-ACPmalonyl-[acyl-carrier-protein] C-acyltransferase (decarboxylating), EC 2.3.1.41
   7-methyl-octanoyl-ACP + H+ + Malonyl-[acyl-carrier protein] => 9-methyl-3-oxo-decanoyl-ACP + acyl carrier protein + CO2  (cytosol)
   Genes: A4V01_RS17615 and A4V01_RS17640
   MetaNetX MNXR47563

26. 9-methyl-3-oxo-decanoyl-ACPNADP+ oxidoreductase, EC 1.1.1.100
   9-methyl-3-oxo-decanoyl-ACP + H+ + NADPH <=> 9-methyl-3-hydroxy-decanoyl-ACP + NADP+  (cytosol)
   Genes: A4V01_RS04400 or A4V01_RS01200 or A4V01_RS17620 or A4V01_RS00170
   MetaNetX MNXR27667

27. 9-methyl-3-hydroxy-decanoyl-ACP hydro-lyase, EC 4.2.1.59
   9-methyl-3-hydroxy-decanoyl-ACP => 9-methyl-trans-dec-2-enoyl-ACP + H2O  (cytosol)
   MetaNetX MNXR27668

28. 9-methyl-trans-dec-2-enoyl-ACPNAD+ oxidoreductase (A-specific), EC 1.3.1.9
   9-methyl-trans-dec-2-enoyl-ACP + H+ + NADH => 9-methyl-decanoyl-ACP + NAD+  (cytosol)
   MetaNetX MNXR27715

29. 9-methyl-decanoyl-ACPmalonyl-[acyl-carrier-protein] C-acyltransferase (decarboxylating), EC 2.3.1.41
   9-methyl-decanoyl-ACP + H+ + Malonyl-[acyl-carrier protein] => 11-methyl-3-oxo-dodecanoyl-ACP + acyl carrier protein + CO2  (cytosol)
   Genes: A4V01_RS17640 and A4V01_RS17615
   MetaNetX MNXR47564

30. 11-methyl-3-oxo-dodecanoyl-ACPNADP+ oxidoreductase, EC 1.1.1.100
   11-methyl-3-oxo-dodecanoyl-ACP + H+ + NADPH <=> 11-methyl-3-hydroxy-dodecanoyl-ACP + NADP+  (cytosol)
   Genes: A4V01_RS00170 or A4V01_RS04400 or A4V01_RS01200 or A4V01_RS17620
   MetaNetX MNXR27671

31. 11-methyl-3-hydroxy-dodecanoyl-ACP hydro-lyase, EC 4.2.1.59
   11-methyl-3-hydroxy-dodecanoyl-ACP => 11-methyl-trans-dodec-2-enoyl-ACP + H2O  (cytosol)
   MetaNetX MNXR27672

32. 11-methyl-trans-dodec-2-enoyl-ACPNAD+ oxidoreductase (A-specific), EC 1.3.1.9
   11-methyl-trans-dodec-2-enoyl-ACP + H+ + NADH => 11-methyl-dodecanoyl-ACP + NAD+  (cytosol)
   MetaNetX MNXR27716

33. 11-methyl-dodecanoyl-ACPmalonyl-[acyl-carrier-protein] C-acyltransferase (decarboxylating), EC 2.3.1.41
   11-methyl-dodecanoyl-ACP + H+ + Malonyl-[acyl-carrier protein] => 13-methyl-3-oxo-tetra-decanoyl-ACP + acyl carrier protein + CO2  (cytosol)
   Genes: A4V01_RS17615 and A4V01_RS17640
   MetaNetX MNXR47565

34. 13-methyl-3-oxo-tetra-decanoyl-ACPNADP+ oxidoreductase, EC 1.1.1.100
   13-methyl-3-oxo-tetra-decanoyl-ACP + H+ + NADPH <=> 13-methyl-3-hydroxy-tetra-decanoyl-ACP + NADP+  (cytosol)
   Genes: A4V01_RS00170 or A4V01_RS04400 or A4V01_RS01200 or A4V01_RS17620
   MetaNetX MNXR27675

35. 13-methyl-3-hydroxy-tetra-decanoyl-ACP hydro-lyase, EC 4.2.1.59
   13-methyl-3-hydroxy-tetra-decanoyl-ACP => 13-methyl-trans-tetra-dec-2-enoyl-ACP + H2O  (cytosol)
   MetaNetX MNXR27676

36. 13-methyl-trans-tetra-dec-2-enoyl-ACPNAD+ oxidoreductase (A-specific), EC 1.3.1.9
   13-methyl-trans-tetra-dec-2-enoyl-ACP + H+ + NADH => 13-methyl-tetra-decanoyl-ACP + NAD+  (cytosol)
   MetaNetX MNXR27717

37. 13-methyl-tetra-decanoyl-ACPmalonyl-[acyl-carrier-protein] C-acyltransferase (decarboxylating), EC 2.3.1.41
   13-methyl-tetra-decanoyl-ACP + H+ + Malonyl-[acyl-carrier protein] => 15-methyl-3-oxo-hexa-decanoyl-ACP + acyl carrier protein + CO2  (cytosol)
   Genes: A4V01_RS17640 and A4V01_RS17615
   MetaNetX MNXR47566

38. 15-methyl-3-oxo-hexa-decanoyl-ACPNADP+ oxidoreductase, EC 1.1.1.100
   15-methyl-3-oxo-hexa-decanoyl-ACP + H+ + NADPH <=> 15-methyl-3-hydroxy-hexa-decanoyl-ACP + NADP+  (cytosol)
   Genes: A4V01_RS17620 or A4V01_RS01200 or A4V01_RS04400 or A4V01_RS00170
   MetaNetX MNXR27679

39. 15-methyl-3-hydroxy-hexa-decanoyl-ACP hydro-lyase, EC 4.2.1.59
   15-methyl-3-hydroxy-hexa-decanoyl-ACP => 15-methyl-trans-hexa-dec-2-enoyl-ACP + H2O  (cytosol)
   MetaNetX MNXR27680

40. 15-methyl-trans-hexa-dec-2-enoyl-ACPNAD+ oxidoreductase (A-specific), EC 1.3.1.9
   15-methyl-trans-hexa-dec-2-enoyl-ACP + H+ + NADH => 15-methyl-hexa-decanoyl-ACP + NAD+  (cytosol)
   MetaNetX MNXR27718

41. 4-methyl-3-oxo-hexanoyl-ACPmalonyl-[acyl-carrier-protein] C-acyltransferase (decarboxylating), EC 2.3.1.41
   2-methylbutanoyl-ACP,2-methylbutyryl-ACP + H+ + Malonyl-[acyl-carrier protein] => 4-methyl-3-oxo-hexanoyl-ACP + acyl carrier protein + CO2  (cytosol)
   Genes: A4V01_RS17640 and A4V01_RS17615
   MetaNetX MNXR47554

42. 4-methyl-3-oxo-hexanoyl-ACPNADP+ oxidoreductase, EC 1.1.1.100
   4-methyl-3-oxo-hexanoyl-ACP + H+ + NADPH <=> 4-methyl-3-hydroxy-hexanoyl-ACP + NADP+  (cytosol)
   Genes: A4V01_RS00170 or A4V01_RS01200 or A4V01_RS04400 or A4V01_RS17620
   MetaNetX MNXR27634

43. 4-methyl-3-hydroxy-hexanoyl-ACP hydro-lyase, EC 4.2.1.59
   4-methyl-3-hydroxy-hexanoyl-ACP => 4-methyl-trans-hex-2-enoyl-ACP + H2O  (cytosol)
   MetaNetX MNXR27635

44. 4-methyl-trans-hex-2-enoyl-ACPNAD+ oxidoreductase (A-specific), EC 1.3.1.9
   4-methyl-trans-hex-2-enoyl-ACP + H+ + NADH => 4-methyl-hexanoyl-ACP + NAD+  (cytosol)
   MetaNetX MNXR27707

45. 4-methyl-hexanoyl-ACPmalonyl-[acyl-carrier-protein] C-acyltransferase (decarboxylating), EC 2.3.1.41
   4-methyl-hexanoyl-ACP + H+ + Malonyl-[acyl-carrier protein] => 6-methyl-3-oxo-octanoyl-ACP + acyl carrier protein + CO2  (cytosol)
   Genes: A4V01_RS17640 and A4V01_RS17615
   MetaNetX MNXR47555

46. 6-methyl-3-oxo-octanoyl-ACPNADP+ oxidoreductase, EC 1.1.1.100
   6-methyl-3-oxo-octanoyl-ACP + H+ + NADPH <=> 6-methyl-3-hydroxy-octanoyl-ACP + NADP+  (cytosol)
   Genes: A4V01_RS17620 or A4V01_RS01200 or A4V01_RS04400 or A4V01_RS00170
   MetaNetX MNXR27638

47. 6-methyl-3-hydroxy-octanoyl-ACP hydro-lyase, EC 4.2.1.59
   6-methyl-3-hydroxy-octanoyl-ACP => 6-methyl-trans-oct-2-enoyl-ACP + H2O  (cytosol)
   MetaNetX MNXR27639

48. 6-methyl-trans-oct-2-enoyl-ACPNAD+ oxidoreductase (A-specific), EC 1.3.1.9
   6-methyl-trans-oct-2-enoyl-ACP + H+ + NADH => 6-methyl-octanoyl-ACP + NAD+  (cytosol)
   MetaNetX MNXR27708

49. 6-methyl-octanoyl-ACPmalonyl-[acyl-carrier-protein] C-acyltransferase (decarboxylating), EC 2.3.1.41
   6-methyl-octanoyl-ACP + H+ + Malonyl-[acyl-carrier protein] => 8-methyl-3-oxo-decanoyl-ACP + acyl carrier protein + CO2  (cytosol)
   Genes: A4V01_RS17615 and A4V01_RS17640
   MetaNetX MNXR47556

50. 8-methyl-3-oxo-decanoyl-ACPNADP+ oxidoreductase, EC 1.1.1.100
   8-methyl-3-oxo-decanoyl-ACP + H+ + NADPH <=> 8-methyl-3-hydroxy-decanoyl-ACP + NADP+  (cytosol)
   Genes: A4V01_RS01200 or A4V01_RS04400 or A4V01_RS17620 or A4V01_RS00170
   MetaNetX MNXR27642

51. 8-methyl-3-hydroxy-decanoyl-ACP hydro-lyase, EC 4.2.1.59
   8-methyl-3-hydroxy-decanoyl-ACP => 8-methyl-trans-dec-2-enoyl-ACP + H2O  (cytosol)
   MetaNetX MNXR27643

52. 8-methyl-trans-dec-2-enoyl-ACPNAD+ oxidoreductase (A-specific), EC 1.3.1.9
   8-methyl-trans-dec-2-enoyl-ACP + H+ + NADH => 8-methyl-decanoyl-ACP + NAD+  (cytosol)
   MetaNetX MNXR27709

53. 8-methyl-decanoyl-ACPmalonyl-[acyl-carrier-protein] C-acyltransferase (decarboxylating), EC 2.3.1.41
   8-methyl-decanoyl-ACP + H+ + Malonyl-[acyl-carrier protein] => 10-methyl-3-oxo-dodecanoyl-ACP + acyl carrier protein + CO2  (cytosol)
   Genes: A4V01_RS17615 and A4V01_RS17640
   MetaNetX MNXR47557

54. 10-methyl-3-oxo-dodecanoyl-ACPNADP+ oxidoreductase, EC 1.1.1.100
   10-methyl-3-oxo-dodecanoyl-ACP + H+ + NADPH <=> 10-methyl-3-hydroxy-dodecanoyl-ACP + NADP+  (cytosol)
   Genes: A4V01_RS00170 or A4V01_RS04400 or A4V01_RS01200 or A4V01_RS17620
   MetaNetX MNXR27646

55. 10-methyl-3-hydroxy-dodecanoyl-ACP hydro-lyase, EC 4.2.1.59
   10-methyl-3-hydroxy-dodecanoyl-ACP => 10-methyl-trans-dodec-2-enoyl-ACP + H2O  (cytosol)
   MetaNetX MNXR27647

56. 10-methyl-trans-dodec-2-enoyl-ACPNAD+ oxidoreductase (A-specific), EC 1.3.1.9
   10-methyl-trans-dodec-2-enoyl-ACP + H+ + NADH => 10-methyl-dodecanoyl-ACP + NAD+  (cytosol)
   MetaNetX MNXR27710

57. 10-methyl-dodecanoyl-ACPmalonyl-[acyl-carrier-protein] C-acyltransferase (decarboxylating), EC 2.3.1.41
   10-methyl-dodecanoyl-ACP + H+ + Malonyl-[acyl-carrier protein] => 12-methyl-3-oxo-tetra-decanoyl-ACP + acyl carrier protein + CO2  (cytosol)
   Genes: A4V01_RS17615 and A4V01_RS17640
   MetaNetX MNXR47558

58. 12-methyl-3-oxo-tetra-decanoyl-ACPNADP+ oxidoreductase, EC 1.1.1.100
   12-methyl-3-oxo-tetra-decanoyl-ACP + H+ + NADPH <=> 12-methyl-3-hydroxy-tetra-decanoyl-ACP + NADP+  (cytosol)
   Genes: A4V01_RS00170 or A4V01_RS17620 or A4V01_RS01200 or A4V01_RS04400
   MetaNetX MNXR27650

59. 12-methyl-3-hydroxy-tetra-decanoyl-ACP hydro-lyase, EC 4.2.1.59
   12-methyl-3-hydroxy-tetra-decanoyl-ACP => 12-methyl-trans-tetra-dec-2-enoyl-ACP + H2O  (cytosol)
   MetaNetX MNXR27651

60. 12-methyl-trans-tetra-dec-2-enoyl-ACPNAD+ oxidoreductase (A-specific), EC 1.3.1.9
   12-methyl-trans-tetra-dec-2-enoyl-ACP + H+ + NADH => 12-methyl-tetra-decanoyl-ACP + NAD+  (cytosol)
   MetaNetX MNXR27711

61. 12-methyl-tetra-decanoyl-ACPmalonyl-[acyl-carrier-protein] C-acyltransferase (decarboxylating), EC 2.3.1.41
   12-methyl-tetra-decanoyl-ACP + H+ + Malonyl-[acyl-carrier protein] => 14-methyl-3-oxo-hexa-decanoyl-ACP + acyl carrier protein + CO2  (cytosol)
   Genes: A4V01_RS17615 and A4V01_RS17640
   MetaNetX MNXR47559

62. 14-methyl-3-oxo-hexa-decanoyl-ACPNADP+ oxidoreductase, EC 1.1.1.100
   14-methyl-3-oxo-hexa-decanoyl-ACP + H+ + NADPH <=> 14-methyl-3-hydroxy-hexa-decanoyl-ACP + NADP+  (cytosol)
   Genes: A4V01_RS17620 or A4V01_RS04400 or A4V01_RS01200 or A4V01_RS00170
   MetaNetX MNXR27654

63. 14-methyl-3-hydroxy-hexa-decanoyl-ACP hydro-lyase, EC 4.2.1.59
   14-methyl-3-hydroxy-hexa-decanoyl-ACP => 14-methyl-trans-hexa-dec-2-enoyl-ACP + H2O  (cytosol)
   MetaNetX MNXR27655

64. 14-methyl-trans-hexa-dec-2-enoyl-ACPNAD+ oxidoreductase (A-specific), EC 1.3.1.9
   14-methyl-trans-hexa-dec-2-enoyl-ACP + H+ + NADH => 14-methyl-hexa-decanoyl-ACP + NAD+  (cytosol)
   MetaNetX MNXR27712

65. 4-methyl-pentanoyl-ACPmalonyl-[acyl-carrier-protein] C-acyltransferase (decarboxylating), EC 2.3.1.41
   4-methyl-pentanoyl-ACP + H+ + Malonyl-[acyl-carrier protein] => 6-methyl-3-oxo-heptanoyl-ACP + acyl carrier protein + CO2  (cytosol)
   Genes: A4V01_RS17640 and A4V01_RS17615
   MetaNetX MNXR47569

66. 6-methyl-3-oxo-heptanoyl-ACPNADP+ oxidoreductase, EC 1.1.1.100
   6-methyl-3-oxo-heptanoyl-ACP + H+ + NADPH <=> 6-methyl-3-hydroxy-heptanoyl-ACP + NADP+  (cytosol)
   Genes: A4V01_RS00170 or A4V01_RS17620 or A4V01_RS01200 or A4V01_RS04400
   MetaNetX MNXR27688

67. 3-oxoacyl-[acyl-carrier-protein] synthase (n-C6:0), EC 2.3.1.41
   Butyryl-ACP (n-C4:0ACP) + H+ + Malonyl-[acyl-carrier protein] => 3-Oxohexanoyl-[acyl-carrier protein] + acyl carrier protein + CO2  (cytosol)
   Genes: A4V01_RS17640 and A4V01_RS17615
   MetaNetX MNXR81385

68. 3-oxoacyl-[acyl-carrier-protein] reductase (n-C6:0), EC 1.1.1.100
   3-Oxohexanoyl-[acyl-carrier protein] + H+ + NADPH <=> (R)-3-Hydroxyhexanoyl-[acyl-carrier protein] + NADP+  (cytosol)
   Genes: A4V01_RS00170 or A4V01_RS04400 or A4V01_RS01200 or A4V01_RS17620
   MetaNetX MNXR68190

69. 6-methyl-heptanoyl-ACPmalonyl-[acyl-carrier-protein] C-acyltransferase (decarboxylating), EC 2.3.1.41
   6-methyl-heptanoyl-ACP + H+ + Malonyl-[acyl-carrier protein] => 8-methyl-3-oxo-nonanoyl-ACP + acyl carrier protein + CO2  (cytosol)
   Genes: A4V01_RS17615 and A4V01_RS17640
   MetaNetX MNXR47570

70. 8-methyl-3-oxo-nonanoyl-ACPNADP+ oxidoreductase, EC 1.1.1.100
   8-methyl-3-oxo-nonanoyl-ACP + H+ + NADPH <=> 8-methyl-3-hydroxy-nonanoyl-ACP + NADP+  (cytosol)
   Genes: A4V01_RS00170 or A4V01_RS17620 or A4V01_RS01200 or A4V01_RS04400
   MetaNetX MNXR27692

71. 3-oxoacyl-[acyl-carrier-protein] synthase (n-C8:0), EC 2.3.1.41
   H+ + Hexanoyl-ACP (n-C6:0ACP) + Malonyl-[acyl-carrier protein] => 3-Oxooctanoyl-[acyl-carrier protein] + acyl carrier protein + CO2  (cytosol)
   Genes: A4V01_RS17615 and A4V01_RS17640
   MetaNetX MNXR81386

72. 3-oxoacyl-[acyl-carrier-protein] reductase (n-C8:0), EC 1.1.1.100
   3-Oxooctanoyl-[acyl-carrier protein] + H+ + NADPH <=> (R)-3-Hydroxyoctanoyl-[acyl-carrier protein] + NADP+  (cytosol)
   Genes: A4V01_RS01200 or A4V01_RS04400 or A4V01_RS17620 or A4V01_RS00170
   MetaNetX MNXR68191

73. 8-methyl-nonanoyl-ACPmalonyl-[acyl-carrier-protein] C-acyltransferase (decarboxylating), EC 2.3.1.41
   8-methyl-nonanoyl-ACP + H+ + Malonyl-[acyl-carrier protein] => 10-methyl-3-oxo-undecanoyl-ACP + acyl carrier protein + CO2  (cytosol)
   Genes: A4V01_RS17640 and A4V01_RS17615
   MetaNetX MNXR47571

74. 10-methyl-3-oxo-undecanoyl-ACPNADP+ oxidoreductase, EC 1.1.1.100
   10-methyl-3-oxo-undecanoyl-ACP + H+ + NADPH <=> 10-methyl-3-hydroxy-undecanoyl-ACP + NADP+  (cytosol)
   Genes: A4V01_RS01200 or A4V01_RS04400 or A4V01_RS17620 or A4V01_RS00170
   MetaNetX MNXR27696

75. 3-hydroxyacyl-CoA ((R)-3-hydroxybutanoyl-CoA), EC 4.2.1.55
   (R)-3-hydroxybutanoyl-CoA(4-) <=> crotonoyl-CoA(4-) + H2O  (cytosol)
   Genes: A4V01_RS14845
   MetaNetX MNXR154

76. 3-hydroxyacyl-CoA dehydrogenase (acetoacetyl-CoA), EC 1.1.1.35
   Acetoacetyl-CoA + H+ + NADH <=> (S)-3-hydroxybutanoyl-CoA(4-) + NAD+  (cytosol)
   Genes: A4V01_RS14850 and unknown gene
   MetaNetX MNXR2899

77. 3-hydroxyacyl-CoA dehydrogenase (3-oxohexanoyl-CoA), EC 1.1.1.35
   3-Oxohexanoyl-CoA + H+ + NADH <=> (S)-3-Hydroxyhexanoyl-CoA + NAD+  (cytosol)
   Genes: A4V01_RS14850 and unknown gene
   MetaNetX MNXR2901

78. 3-hydroxyacyl-CoA dehydrogenase (3-oxooctanoyl-CoA), EC 1.1.1.35
   3-Oxooctanoyl-CoA + H+ + NADH <=> (S)-3-Hydroxyoctanoyl-CoA + NAD+  (cytosol)
   Genes: unknown gene and A4V01_RS14850
   MetaNetX MNXR2902

79. 3-hydroxyacyl-CoA dehydrogenase (3-oxodecanoyl-CoA), EC 1.1.1.35
   3-Oxodecanoyl-CoA + H+ + NADH <=> (S)-3-Hydroxydecanoyl-CoA + NAD+  (cytosol)
   Genes: unknown gene and A4V01_RS14850
   MetaNetX MNXR2903

80. 3-hydroxyacyl-CoA dehydrogenase (3-oxododecanoyl-CoA), EC 1.1.1.35
   3-Oxododecanoyl-CoA + H+ + NADH <=> (S)-3-Hydroxydodecanoyl-CoA + NAD+  (cytosol)
   Genes: A4V01_RS14850 and unknown gene
   MetaNetX MNXR2904

81. 3-hydroxyacyl-CoA dehydrogenase (3-oxotetradecanoyl-CoA), EC 1.1.1.35
   3-Oxotetradecanoyl-CoA + H+ + NADH <=> (S)-3-Hydroxytetradecanoyl-CoA + NAD+  (cytosol)
   Genes: A4V01_RS14850 and unknown gene
   MetaNetX MNXR2905

82. 3-hydroxyacyl-CoA dehydrogenase (3-oxohexadecanoyl-CoA), EC 1.1.1.35
   3-oxopalmitoyl-CoA(4-) + H+ + NADH <=> (S)-3-Hydroxyhexadecanoyl-CoA + NAD+  (cytosol)
   Genes: unknown gene and A4V01_RS14850
   MetaNetX MNXR2906

83. 3-hydroxyacyl-CoA dehydrogenase (2-Methylacetoacetyl-CoA), EC 1.1.1.35
   (2S,3S)-3-hydroxy-2-methylbutanoyl-CoA(4-) + NAD+ <=> 2-methylacetoacetyl-CoA(4-) + H+ + NADH  (cytosol)
   Genes: unknown gene and A4V01_RS14850
   MetaNetX MNXR2909

84. 3-hydroxyadipyl-CoA dehydrogenase (NADH), EC 1.1.1.35
   (3S)-3-Hydroxyadipyl-CoA + NAD+ => H+ + NADH + 3-Oxoadipyl-CoA  (cytosol)
   Genes: unknown gene and A4V01_RS14850
   MetaNetX MNXR60328

85. beta-ketoacyl-ACP synthase, EC 2.3.1.41
   Acetyl-ACP + H+ + Malonyl-[acyl-carrier protein] => acyl carrier protein + Acetoacetyl-ACP + CO2  (cytosol)
   Genes: A4V01_RS17615 and A4V01_RS17640
   MetaNetX MNXR83172

86. 3-oxoacyl-[acyl-carrier-protein] reductase (n-C4:0), EC 1.1.1.100
   Acetoacetyl-ACP + H+ + NADPH <=> (3R)-3-Hydroxyacyl-[acyl-carrier protein] + NADP+  (cytosol)
   Genes: A4V01_RS17620 or A4V01_RS04400 or A4V01_RS01200 or A4V01_RS00170
   MetaNetX MNXR74285

87. Fatty acid biosynthesis (n-C18:0)
   Acetoacetyl-ACP + 23 H+ + 7 Malonyl-[acyl-carrier protein] + 16 NADPH => 7 acyl carrier protein + 7 CO2 + 8 H2O + 16 NADP+ + Octadecanoyl-ACP (n-C18:0ACP)  (cytosol)

Genes: A4V01_RS00170, A4V01_RS17620, A4V01_RS04400, A4V01_RS01200, A4V01_RS17615, A4V01_RS17640, A4V01_RS14845, A4V01_RS14850